Cardiolipin Biosynthesis CL(i-14:0/a-15:0/i-18:0/i-20:0) (SMP0061385, PW062336)

Organism: Homo sapiens
Category: Disease

Summary:
Cardiolipin (CL) is an important component of the inner mitochondrial membrane where it constitutes about 20% of the total lipid composition. It is essential for the optimal function of numerous enzymes that are involved in mitochondrial energy metabolism. (Wikipedia) Cardiolipin biosynthesis occurs mainly in the mitochondria, but there also exists an alternative synthesis route for CDP-diacylglycerol that takes place in the endoplasmic reticulum. This second route may supplement this pathway. All membrane-localized enzymes are coloured dark green in the image. First, dihydroxyacetone phosphate (or glycerone phosphate) from glycolysis is used by the cytosolic enzyme glycerol-3-phosphate dehydrogenase [NAD(+)] to synthesize sn-glycerol 3-phosphate. Second, the mitochondrial outer membrane enzyme glycerol-3-phosphate acyltransferase esterifies an acyl-group to the sn-1 position of sn-glycerol 3-phosphate to form 1-acyl-sn-glycerol 3-phosphate (lysophosphatidic acid or LPA). Third, the enzyme 1-acyl-sn-glycerol-3-phosphate acyltransferase converts LPA into phosphatidic acid (PA or 1,2-diacyl-sn-glycerol 3-phosphate) by esterifying an acyl-group to the sn-2 position of the glycerol backbone. PA is then transferred to the inner mitochondrial membrane to continue cardiolipin synthesis. Fourth, magnesium-dependent phosphatidate cytidylyltransferase catalyzes the conversion of PA into CDP-diacylglycerol. Fifth, CDP-diacylglycerol--glycerol-3-phosphate 3-phosphatidyltransferase synthesizes phosphatidylglycerophosphate (PGP). Sixth, phosphatidylglycerophosphatase and protein-tyrosine phosphatase dephosphorylates PGP to form phosphatidylglycerol (PG). Last, cardiolipin synthase catalyzes the synthesis of cardiolipin by transferring a phosphatidyl group from a second CDP-diacylglycerol to PG. It requires a divalent metal cation cofactor. Newly synthesized cardiolipins undergo remodeling, a process carried out by the enzyme tafazzin. A mutated tafazzin gene disrupts this post-synthetic remodeling and causes Barth syndrome (BTHS), an X-linked human disease (PMID: 16973164). BTHS patients seem to lack acyl specificity and consequently, many potential cardiolipin species can exist (PMID: 16226238).

Reactions and transport:
1. NADH + Dihydroxyacetone phosphate + Hydrogen Ion => NAD + Glycerol 3-phosphate; catalysed by Glycerol-3-phosphate dehydrogenase [NAD(+)], cytoplasmic (GPD1)
2. Isotetradecanoyl-CoA + Glycerol 3-phosphate => Coenzyme A + LPA(i-14:0/0:0); catalysed by Glycerol-3-phosphate acyltransferase 1, mitochondrial (GPAM)
3. LPA(i-14:0/0:0) + Anteisopentadecanoyl-CoA => Coenzyme A + PA(i-14:0/a-15:0); catalysed by 1-acyl-sn-glycerol-3-phosphate acyltransferase epsilon (AGPAT5)
4. Cytidine triphosphate + PA(i-14:0/a-15:0) => CDP-DG(i-14:0/a-15:0) + Pyrophosphate; catalysed by Phosphatidate cytidylyltransferase 2 (CDS2); EC 2.7.7.41
5. CDP-DG(i-14:0/a-15:0) + Glycerol 3-phosphate => Cytidine monophosphate + PGP(i-14:0/a-15:0); catalysed by CDP-diacylglycerol--glycerol-3-phosphate 3-phosphatidyltransferase, mitochondrial (PGS1); EC 2.7.8.5
6. Water + PGP(i-14:0/a-15:0) => PG(i-14:0/a-15:0) + Phosphate; catalysed by Phosphatidylglycerophosphatase and protein-tyrosine phosphatase 1 (PTPMT1)
7. PG(i-14:0/a-15:0) + CDP-DG(i-18:0/i-20:0) => Cytidine monophosphate + CL(i-14:0/a-15:0/i-18:0/i-20:0); catalysed by Cardiolipin synthase (CRLS1)

Linked pathways:
Glycolysis via Dihydroxyacetone phosphate

Proteins:
Phosphatidate cytidylyltransferase 2 (CDS2, O95674); Cardiolipin synthase (CRLS1, Q9UJA2); CDP-diacylglycerol--glycerol-3-phosphate 3-phosphatidyltransferase, mitochondrial (PGS1, Q32NB8); Glycerol-3-phosphate acyltransferase 1, mitochondrial (GPAM, Q9HCL2); Glycerol-3-phosphate dehydrogenase [NAD(+)], cytoplasmic (GPD1, P21695); Phosphatidylglycerophosphatase and protein-tyrosine phosphatase 1 (PTPMT1, Q8WUK0); 1-acyl-sn-glycerol-3-phosphate acyltransferase epsilon (AGPAT5, Q9NUQ2)

Metabolites:
Anteisopentadecanoyl-CoA; CDP-DG(i-14:0/a-15:0); CDP-DG(i-18:0/i-20:0); CL(i-14:0/a-15:0/i-18:0/i-20:0); Coenzyme A; Cytidine monophosphate; Cytidine triphosphate; Dihydroxyacetone phosphate; Glycerol 3-phosphate; Hydrogen Ion; Isotetradecanoyl-CoA; LPA(i-14:0/0:0); NAD; NADH; PA(i-14:0/a-15:0); PG(i-14:0/a-15:0); PGP(i-14:0/a-15:0); Phosphate; Pyrophosphate; Water

References:
PMID 16678169, PMID 21173190, PMID 22409430, PMID 18238778, PMID 16460752, PMID 24549054, PMID 7772607, PMID 14702039, PMID 17974005